4 hydroxyphenylacetate catabolism in Brevibacillus agri 5 2
Subsystem of EMBL GEMs Brevibacillus agri 5 2, a genome-scale metabolic model of Brevibacillus agri 5 2. It holds 5 reactions and 3 genes.
The model file names no subsystems; reactions are grouped by the subsystem or pathway that their identifiers have in BiGG, VMH, KEGG or MetaCyc, so a group may be only a fragment of its pathway.

- O2 + 3-4-Dihydroxyphenylacetate → H+ + 2-Hydroxy-5-carboxymethylmuconate-Semialdehyde in the cytosol. 3 4 dihydroxyphenylacetate 2 3 dioxygenase (EC 1.13.11.15), no gene assigned.
- H2O + NAD+ + 2-Hydroxy-5-carboxymethylmuconate-Semialdehyde → 2 H+ + NADH + 5-Carboxymethyl-2-hydroxymuconate in the cytosol. 4 carboxy 2 hydroxymuconate 6 semialdehyde dehydrogenase (EC 1.2.1.60), no gene assigned.
- H+ + 5-Carboxy-2-oxohept-3-enedioate → CO2 + 2-Hydroxyhepta-2-4-dienedioate in the cytosol. 5 carboxy 2 oxohept 3 enedioate decarboxylation, encoded by BA6348_RS10365.
- H2O + 2-Hydroxyhepta-2-4-dienedioate → 4-Hydroxy-2-ketopimelate in the cytosol. 2hh24dd hydratase, encoded by WP_025844152.1.
- 4-Hydroxy-2-ketopimelate → Pyruvate + Succinic semialdehyde in the cytosol. 4h2kpi Lyase (EC 4.1.2.52), encoded by WP_025846722.1.